A KEGG organism pathway
Organism: Pseudoalteromonas tunicata (Prokaryotes > Bacteria > other Gammaproteobacteria > Pseudoalteromonas) (part 1 of 7)
The steps and any description are KEGG's general ones. This genome's genes are matched to them by orthology.

[Reaction sequence 1]
Step 1: Acetyl-[acyl-carrier protein] + Malonyl-[acyl-carrier protein] <=> Acetoacetyl-[acp]. Acetyl-[acyl-carrier protein] + Malonyl-[acyl-carrier protein] <=> Acetoacetyl-[acp] + CO2 + Acyl-carrier protein (R04355, EC 2.3.1.179, 2.3.1.41). Catalysed by 3-oxoacyl-[acyl-carrier-protein] synthase I: fabB (PTUN_a1302); 3-oxoacyl-[acyl-carrier-protein] synthase II: fabF (PTUN_a2500), PTUN_a4235.
Step 2: Acetoacetyl-[acp] <=> (3R)-3-Hydroxybutanoyl-[acyl-carrier protein]. (3R)-3-Hydroxybutanoyl-[acyl-carrier protein] + NADP+ <=> Acetoacetyl-[acp] + NADPH + H+ (R04533, EC 1.1.1.100). Catalysed by 3-oxoacyl-[acyl-carrier protein] reductase: PTUN_a0490, fabG (PTUN_a2091), fabG (PTUN_a2503), PTUN_a4232.
Step 3: (3R)-3-Hydroxybutanoyl-[acyl-carrier protein] <=> But-2-enoyl-[acyl-carrier protein]. (3R)-3-Hydroxybutanoyl-[acyl-carrier protein] <=> But-2-enoyl-[acyl-carrier protein] + H2O (R04428, EC 4.2.1.59). Catalysed by 3-hydroxyacyl-[acyl-carrier protein] dehydratase / trans-2-decenoyl-[acyl-carrier protein] isomerase: fabA (PTUN_a2089); 3-hydroxyacyl-[acyl-carrier-protein] dehydratase: fabZ (PTUN_a2970).
Step 4: But-2-enoyl-[acyl-carrier protein] <=> Butyryl-[acp]. Butyryl-[acp] + NAD+ <=> But-2-enoyl-[acyl-carrier protein] + NADH + H+ (R04429, EC 1.3.1.9). Catalysed by enoyl-[acyl-carrier protein] reductase / trans-2-enoyl-CoA reductase (NAD+): fabV (PTUN_a3293).
Step 5: Butyryl-[acp] + Malonyl-[acyl-carrier protein] <=> 3-Oxohexanoyl-[acp]. Butyryl-[acp] + Malonyl-[acyl-carrier protein] <=> 3-Oxohexanoyl-[acp] + CO2 + Acyl-carrier protein (R04952, EC 2.3.1.179, 2.3.1.41). Catalysed by 3-oxoacyl-[acyl-carrier-protein] synthase I: fabB; 3-oxoacyl-[acyl-carrier-protein] synthase II: fabF, PTUN_a4235.
Step 6: 3-Oxohexanoyl-[acp] <=> (3R)-3-Hydroxyhexanoyl-[acyl-carrier protein]. (3R)-3-Hydroxyhexanoyl-[acyl-carrier protein] + NADP+ <=> 3-Oxohexanoyl-[acp] + NADPH + H+ (R04953, EC 1.1.1.100). Catalysed by 3-oxoacyl-[acyl-carrier protein] reductase: PTUN_a0490, fabG, PTUN_a4232.
Step 7: (3R)-3-Hydroxyhexanoyl-[acyl-carrier protein] <=> trans-Hex-2-enoyl-[acp]. (3R)-3-Hydroxyhexanoyl-[acyl-carrier protein] <=> trans-Hex-2-enoyl-[acp] + H2O (R04954, EC 4.2.1.59). Catalysed by 3-hydroxyacyl-[acyl-carrier protein] dehydratase / trans-2-decenoyl-[acyl-carrier protein] isomerase: fabA; 3-hydroxyacyl-[acyl-carrier-protein] dehydratase: fabZ.
Step 8: trans-Hex-2-enoyl-[acp] <=> Hexanoyl-[acp]. Hexanoyl-[acp] + NAD+ <=> trans-Hex-2-enoyl-[acp] + NADH + H+ (R04955, EC 1.3.1.9). Catalysed by enoyl-[acyl-carrier protein] reductase / trans-2-enoyl-CoA reductase (NAD+): fabV.
Step 9: Hexanoyl-[acp] + Malonyl-[acyl-carrier protein] <=> 3-Oxooctanoyl-[acp]. Hexanoyl-[acp] + Malonyl-[acyl-carrier protein] <=> 3-Oxooctanoyl-[acp] + CO2 + Acyl-carrier protein (R04957, EC 2.3.1.179, 2.3.1.41). Catalysed by 3-oxoacyl-[acyl-carrier-protein] synthase I: fabB; 3-oxoacyl-[acyl-carrier-protein] synthase II: fabF, PTUN_a4235.
Step 10: 3-Oxooctanoyl-[acp] <=> (3R)-3-Hydroxyoctanoyl-[acyl-carrier protein]. (3R)-3-Hydroxyoctanoyl-[acyl-carrier protein] + NADP+ <=> 3-Oxooctanoyl-[acp] + NADPH + H+ (R04536, EC 1.1.1.100). Catalysed by 3-oxoacyl-[acyl-carrier protein] reductase: PTUN_a0490, fabG, PTUN_a4232.
Step 11: (3R)-3-Hydroxyoctanoyl-[acyl-carrier protein] <=> trans-Oct-2-enoyl-[acp]. (3R)-3-Hydroxyoctanoyl-[acyl-carrier protein] <=> trans-Oct-2-enoyl-[acp] + H2O (R04537, EC 4.2.1.59). Catalysed by 3-hydroxyacyl-[acyl-carrier protein] dehydratase / trans-2-decenoyl-[acyl-carrier protein] isomerase: fabA; 3-hydroxyacyl-[acyl-carrier-protein] dehydratase: fabZ.
Step 12: trans-Oct-2-enoyl-[acp] <=> Octanoyl-[acp]. Octanoyl-[acp] + NAD+ <=> trans-Oct-2-enoyl-[acp] + NADH + H+ (R04958, EC 1.3.1.9). Catalysed by enoyl-[acyl-carrier protein] reductase / trans-2-enoyl-CoA reductase (NAD+): fabV.
Step 13: Octanoyl-[acp] + Malonyl-[acyl-carrier protein] <=> 3-Oxodecanoyl-[acp]. Octanoyl-[acp] + Malonyl-[acyl-carrier protein] <=> 3-Oxodecanoyl-[acp] + CO2 + Acyl-carrier protein (R04960, EC 2.3.1.179, 2.3.1.41). Catalysed by 3-oxoacyl-[acyl-carrier-protein] synthase I: fabB; 3-oxoacyl-[acyl-carrier-protein] synthase II: fabF, PTUN_a4235.
Step 14: 3-Oxodecanoyl-[acp] <=> (3R)-3-Hydroxydecanoyl-[acyl-carrier protein]. (3R)-3-Hydroxydecanoyl-[acyl-carrier protein] + NADP+ <=> 3-Oxodecanoyl-[acp] + NADPH (R04534, EC 1.1.1.100). Catalysed by 3-oxoacyl-[acyl-carrier protein] reductase: PTUN_a0490, fabG, PTUN_a4232.
Step 15: (3R)-3-Hydroxydecanoyl-[acyl-carrier protein] <=> trans-Dec-2-enoyl-[acp]. (3R)-3-Hydroxydecanoyl-[acyl-carrier protein] <=> trans-Dec-2-enoyl-[acp] + H2O (R04535, EC 4.2.1.59). Catalysed by 3-hydroxyacyl-[acyl-carrier protein] dehydratase / trans-2-decenoyl-[acyl-carrier protein] isomerase: fabA; 3-hydroxyacyl-[acyl-carrier-protein] dehydratase: fabZ.
Step 16: trans-Dec-2-enoyl-[acp] <=> Decanoyl-[acp]. Decanoyl-[acp] + NAD+ <=> trans-Dec-2-enoyl-[acp] + NADH + H+ (R04961, EC 1.3.1.9). Catalysed by enoyl-[acyl-carrier protein] reductase / trans-2-enoyl-CoA reductase (NAD+): fabV.
Step 17: Decanoyl-[acp] + Malonyl-[acyl-carrier protein] <=> 3-Oxododecanoyl-[acp]. Decanoyl-[acp] + Malonyl-[acyl-carrier protein] <=> 3-Oxododecanoyl-[acp] + CO2 + Acyl-carrier protein (R04963, EC 2.3.1.179, 2.3.1.41). Catalysed by 3-oxoacyl-[acyl-carrier-protein] synthase I: fabB; 3-oxoacyl-[acyl-carrier-protein] synthase II: fabF, PTUN_a4235.
Step 18: 3-Oxododecanoyl-[acp] <=> (3R)-3-Hydroxydodecanoyl-[acyl-carrier protein]. (3R)-3-Hydroxydodecanoyl-[acyl-carrier protein] + NADP+ <=> 3-Oxododecanoyl-[acp] + NADPH + H+ (R04964, EC 1.1.1.100). Catalysed by 3-oxoacyl-[acyl-carrier protein] reductase: PTUN_a0490, fabG, PTUN_a4232.
Step 19: (3R)-3-Hydroxydodecanoyl-[acyl-carrier protein] <=> trans-Dodec-2-enoyl-[acp]. (3R)-3-Hydroxydodecanoyl-[acyl-carrier protein] <=> trans-Dodec-2-enoyl-[acp] + H2O (R04965, EC 4.2.1.59). Catalysed by 3-hydroxyacyl-[acyl-carrier protein] dehydratase / trans-2-decenoyl-[acyl-carrier protein] isomerase: fabA; 3-hydroxyacyl-[acyl-carrier-protein] dehydratase: fabZ.
Step 20: trans-Dodec-2-enoyl-[acp] <=> Dodecanoyl-[acyl-carrier protein]. Dodecanoyl-[acyl-carrier protein] + NAD+ <=> trans-Dodec-2-enoyl-[acp] + NADH + H+ (R04724, EC 1.3.1.9). Catalysed by enoyl-[acyl-carrier protein] reductase / trans-2-enoyl-CoA reductase (NAD+): fabV.
Step 21: Dodecanoyl-[acyl-carrier protein] + Malonyl-[acyl-carrier protein] <=> 3-Oxotetradecanoyl-[acp]. Dodecanoyl-[acyl-carrier protein] + Malonyl-[acyl-carrier protein] <=> 3-Oxotetradecanoyl-[acp] + CO2 + Acyl-carrier protein (R04726, EC 2.3.1.179, 2.3.1.41). Catalysed by 3-oxoacyl-[acyl-carrier-protein] synthase I: fabB; 3-oxoacyl-[acyl-carrier-protein] synthase II: fabF, PTUN_a4235.
Step 22: 3-Oxotetradecanoyl-[acp] <=> (3R)-3-Hydroxytetradecanoyl-[acyl-carrier protein]. (3R)-3-Hydroxytetradecanoyl-[acyl-carrier protein] + NADP+ <=> 3-Oxotetradecanoyl-[acp] + NADPH + H+ (R04566, EC 1.1.1.100). Catalysed by 3-oxoacyl-[acyl-carrier protein] reductase: PTUN_a0490, fabG, PTUN_a4232.
Step 23: (3R)-3-Hydroxytetradecanoyl-[acyl-carrier protein] <=> trans-Tetradec-2-enoyl-[acp]. (3R)-3-Hydroxytetradecanoyl-[acyl-carrier protein] <=> trans-Tetradec-2-enoyl-[acp] + H2O (R04568, EC 4.2.1.59). Catalysed by 3-hydroxyacyl-[acyl-carrier protein] dehydratase / trans-2-decenoyl-[acyl-carrier protein] isomerase: fabA; 3-hydroxyacyl-[acyl-carrier-protein] dehydratase: fabZ.
Step 24: trans-Tetradec-2-enoyl-[acp] <=> Tetradecanoyl-[acp]. Tetradecanoyl-[acp] + NAD+ <=> trans-Tetradec-2-enoyl-[acp] + NADH + H+ (R04966, EC 1.3.1.9). Catalysed by enoyl-[acyl-carrier protein] reductase / trans-2-enoyl-CoA reductase (NAD+): fabV.
Step 25: Tetradecanoyl-[acp] + Malonyl-[acyl-carrier protein] <=> 3-Oxohexadecanoyl-[acp]. Tetradecanoyl-[acp] + Malonyl-[acyl-carrier protein] <=> 3-Oxohexadecanoyl-[acp] + CO2 + Acyl-carrier protein (R04968, EC 2.3.1.179, 2.3.1.41). Catalysed by 3-oxoacyl-[acyl-carrier-protein] synthase I: fabB; 3-oxoacyl-[acyl-carrier-protein] synthase II: fabF, PTUN_a4235.
Step 26: 3-Oxohexadecanoyl-[acp] <=> (3R)-3-Hydroxypalmitoyl-[acyl-carrier protein]. (3R)-3-Hydroxypalmitoyl-[acyl-carrier protein] + NADP+ <=> 3-Oxohexadecanoyl-[acp] + NADPH + H+ (R04543, EC 1.1.1.100). Catalysed by 3-oxoacyl-[acyl-carrier protein] reductase: PTUN_a0490, fabG, PTUN_a4232.
Step 27: (3R)-3-Hydroxypalmitoyl-[acyl-carrier protein] <=> trans-Hexadec-2-enoyl-[acp]. (3R)-3-Hydroxypalmitoyl-[acyl-carrier protein] <=> trans-Hexadec-2-enoyl-[acp] + H2O (R04544, EC 4.2.1.59). Catalysed by 3-hydroxyacyl-[acyl-carrier protein] dehydratase / trans-2-decenoyl-[acyl-carrier protein] isomerase: fabA; 3-hydroxyacyl-[acyl-carrier-protein] dehydratase: fabZ.
Step 28: trans-Hexadec-2-enoyl-[acp] <=> Hexadecanoyl-[acp]. Hexadecanoyl-[acp] + NAD+ <=> trans-Hexadec-2-enoyl-[acp] + NADH + H+ (R04969, EC 1.3.1.9). Catalysed by enoyl-[acyl-carrier protein] reductase / trans-2-enoyl-CoA reductase (NAD+): fabV.

[Reaction sequence 2 (genes listed for only part of it)]
Step 1: Palmitoyl-CoA <=> trans-Hexadec-2-enoyl-CoA. Palmitoyl-CoA + FAD <=> trans-Hexadec-2-enoyl-CoA + FADH2 (R01279, EC 1.3.99.-). Catalysed by acyl-CoA dehydrogenase: PTUN_a1760, fadE (PTUN_a2778), acd (PTUN_b0708).
Step 2: trans-Hexadec-2-enoyl-CoA <=> (S)-3-Hydroxyhexadecanoyl-CoA. (S)-3-Hydroxyhexadecanoyl-CoA <=> trans-Hexadec-2-enoyl-CoA + H2O (R04738, EC 4.2.1.17). Catalysed by 3-hydroxyacyl-CoA dehydrogenase / enoyl-CoA hydratase / 3-hydroxybutyryl-CoA epimerase: fadJ (PTUN_a3070); 3-hydroxyacyl-CoA dehydrogenase / enoyl-CoA hydratase / 3-hydroxybutyryl-CoA epimerase / enoyl-CoA isomerase: fadB (PTUN_a0014).
Step 3: (S)-3-Hydroxyhexadecanoyl-CoA <=> 3-Oxopalmitoyl-CoA. (S)-3-Hydroxyhexadecanoyl-CoA + NAD+ <=> 3-Oxopalmitoyl-CoA + NADH + H+ (R04737, EC 1.1.1.35). Catalysed by 3-hydroxyacyl-CoA dehydrogenase / enoyl-CoA hydratase / 3-hydroxybutyryl-CoA epimerase: fadJ; 3-hydroxyacyl-CoA dehydrogenase / enoyl-CoA hydratase / 3-hydroxybutyryl-CoA epimerase / enoyl-CoA isomerase: fadB.
Step 4: 3-Oxopalmitoyl-CoA <=> Tetradecanoyl-CoA + Acetyl-CoA. Tetradecanoyl-CoA + Acetyl-CoA <=> CoA + 3-Oxopalmitoyl-CoA (R03991, EC 2.3.1.16). Catalysed by acetyl-CoA acyltransferase: fadA (PTUN_a0013), fadA (PTUN_a3071).
Step 5: Tetradecanoyl-CoA <=> trans-Tetradec-2-enoyl-CoA. Tetradecanoyl-CoA + FAD <=> trans-Tetradec-2-enoyl-CoA + FADH2 (R03990, EC 1.3.99.-). Catalysed by acyl-CoA dehydrogenase: PTUN_a1760, fadE, acd.
Step 6: trans-Tetradec-2-enoyl-CoA <=> (S)-3-Hydroxytetradecanoyl-CoA. (S)-3-Hydroxytetradecanoyl-CoA <=> trans-Tetradec-2-enoyl-CoA + H2O (R04740, EC 4.2.1.17). Catalysed by 3-hydroxyacyl-CoA dehydrogenase / enoyl-CoA hydratase / 3-hydroxybutyryl-CoA epimerase: fadJ; 3-hydroxyacyl-CoA dehydrogenase / enoyl-CoA hydratase / 3-hydroxybutyryl-CoA epimerase / enoyl-CoA isomerase: fadB.
Step 7: (S)-3-Hydroxytetradecanoyl-CoA <=> 3-Oxotetradecanoyl-CoA. (S)-3-Hydroxytetradecanoyl-CoA + NAD+ <=> 3-Oxotetradecanoyl-CoA + NADH (R04739, EC 1.1.1.35). Catalysed by 3-hydroxyacyl-CoA dehydrogenase / enoyl-CoA hydratase / 3-hydroxybutyryl-CoA epimerase: fadJ; 3-hydroxyacyl-CoA dehydrogenase / enoyl-CoA hydratase / 3-hydroxybutyryl-CoA epimerase / enoyl-CoA isomerase: fadB.
Step 8: 3-Oxotetradecanoyl-CoA <=> Lauroyl-CoA + Acetyl-CoA. Lauroyl-CoA + Acetyl-CoA <=> CoA + 3-Oxotetradecanoyl-CoA (R03858, EC 2.3.1.16). Catalysed by acetyl-CoA acyltransferase: fadA.
Step 9: Lauroyl-CoA <=> 2-trans-Dodecenoyl-CoA. Lauroyl-CoA + FAD <=> 2-trans-Dodecenoyl-CoA + FADH2 (R03857, EC 1.3.99.-). Catalysed by acyl-CoA dehydrogenase: PTUN_a1760, fadE, acd.
Step 10: 2-trans-Dodecenoyl-CoA <=> (S)-3-Hydroxydodecanoyl-CoA. (S)-3-Hydroxydodecanoyl-CoA <=> 2-trans-Dodecenoyl-CoA + H2O (R04170, EC 4.2.1.17). Catalysed by 3-hydroxyacyl-CoA dehydrogenase / enoyl-CoA hydratase / 3-hydroxybutyryl-CoA epimerase: fadJ; 3-hydroxyacyl-CoA dehydrogenase / enoyl-CoA hydratase / 3-hydroxybutyryl-CoA epimerase / enoyl-CoA isomerase: fadB.
Step 11: (S)-3-Hydroxydodecanoyl-CoA <=> 3-Oxododecanoyl-CoA. (S)-3-Hydroxydodecanoyl-CoA + NAD+ <=> 3-Oxododecanoyl-CoA + NADH + H+ (R04741, EC 1.1.1.35). Catalysed by 3-hydroxyacyl-CoA dehydrogenase / enoyl-CoA hydratase / 3-hydroxybutyryl-CoA epimerase: fadJ; 3-hydroxyacyl-CoA dehydrogenase / enoyl-CoA hydratase / 3-hydroxybutyryl-CoA epimerase / enoyl-CoA isomerase: fadB.
Step 12: 3-Oxododecanoyl-CoA <=> Decanoyl-CoA + Acetyl-CoA. Decanoyl-CoA + Acetyl-CoA <=> CoA + 3-Oxododecanoyl-CoA (R04742, EC 2.3.1.16). Catalysed by acetyl-CoA acyltransferase: fadA.
Step 13: Decanoyl-CoA <=> trans-Dec-2-enoyl-CoA. Decanoyl-CoA + FAD <=> trans-Dec-2-enoyl-CoA + FADH2 (R04754, EC 1.3.99.-). Catalysed by acyl-CoA dehydrogenase: PTUN_a1760, fadE, acd.
Step 14: trans-Dec-2-enoyl-CoA <=> (S)-Hydroxydecanoyl-CoA. (S)-Hydroxydecanoyl-CoA <=> trans-Dec-2-enoyl-CoA + H2O (R04744, EC 4.2.1.17). Catalysed by 3-hydroxyacyl-CoA dehydrogenase / enoyl-CoA hydratase / 3-hydroxybutyryl-CoA epimerase: fadJ; 3-hydroxyacyl-CoA dehydrogenase / enoyl-CoA hydratase / 3-hydroxybutyryl-CoA epimerase / enoyl-CoA isomerase: fadB.
Step 15: (S)-Hydroxydecanoyl-CoA <=> 3-Oxodecanoyl-CoA. Reaction R04743. No gene is listed for this step.
Step 16: 3-Oxodecanoyl-CoA <=> Octanoyl-CoA + Acetyl-CoA. Octanoyl-CoA + Acetyl-CoA <=> CoA + 3-Oxodecanoyl-CoA (R03778, EC 2.3.1.16). Catalysed by acetyl-CoA acyltransferase: fadA.
Step 17: Octanoyl-CoA <=> trans-Oct-2-enoyl-CoA. Octanoyl-CoA + FAD <=> trans-Oct-2-enoyl-CoA + FADH2 (R03777, EC 1.3.99.-). Catalysed by acyl-CoA dehydrogenase: PTUN_a1760, fadE, acd.
Step 18: trans-Oct-2-enoyl-CoA <=> (S)-3-Hydroxyoctanoyl-CoA. (S)-3-Hydroxyoctanoyl-CoA <=> trans-Oct-2-enoyl-CoA + H2O (R04746, EC 4.2.1.17). Catalysed by 3-hydroxyacyl-CoA dehydrogenase / enoyl-CoA hydratase / 3-hydroxybutyryl-CoA epimerase: fadJ; 3-hydroxyacyl-CoA dehydrogenase / enoyl-CoA hydratase / 3-hydroxybutyryl-CoA epimerase / enoyl-CoA isomerase: fadB.
Step 19: (S)-3-Hydroxyoctanoyl-CoA <=> 3-Oxooctanoyl-CoA. (S)-3-Hydroxyoctanoyl-CoA + NAD+ <=> 3-Oxooctanoyl-CoA + NADH + H+ (R04745, EC 1.1.1.35). Catalysed by 3-hydroxyacyl-CoA dehydrogenase / enoyl-CoA hydratase / 3-hydroxybutyryl-CoA epimerase: fadJ; 3-hydroxyacyl-CoA dehydrogenase / enoyl-CoA hydratase / 3-hydroxybutyryl-CoA epimerase / enoyl-CoA isomerase: fadB.
Step 20: 3-Oxooctanoyl-CoA <=> Hexanoyl-CoA + Acetyl-CoA. Hexanoyl-CoA + Acetyl-CoA <=> CoA + 3-Oxooctanoyl-CoA (R04747, EC 2.3.1.16). Catalysed by acetyl-CoA acyltransferase: fadA.
Step 21: Hexanoyl-CoA <=> trans-Hex-2-enoyl-CoA. Hexanoyl-CoA + FAD <=> trans-Hex-2-enoyl-CoA + FADH2 (R04751, EC 1.3.99.-). Catalysed by acyl-CoA dehydrogenase: PTUN_a1760, fadE, acd.
Step 22: trans-Hex-2-enoyl-CoA <=> (S)-Hydroxyhexanoyl-CoA. (S)-Hydroxyhexanoyl-CoA <=> trans-Hex-2-enoyl-CoA + H2O (R04749, EC 4.2.1.17). Catalysed by 3-hydroxyacyl-CoA dehydrogenase / enoyl-CoA hydratase / 3-hydroxybutyryl-CoA epimerase: fadJ; 3-hydroxyacyl-CoA dehydrogenase / enoyl-CoA hydratase / 3-hydroxybutyryl-CoA epimerase / enoyl-CoA isomerase: fadB.
Step 23: (S)-Hydroxyhexanoyl-CoA <=> 3-Oxohexanoyl-CoA. (S)-Hydroxyhexanoyl-CoA + NAD+ <=> 3-Oxohexanoyl-CoA + NADH + H+ (R04748, EC 1.1.1.35). Catalysed by 3-hydroxyacyl-CoA dehydrogenase / enoyl-CoA hydratase / 3-hydroxybutyryl-CoA epimerase: fadJ; 3-hydroxyacyl-CoA dehydrogenase / enoyl-CoA hydratase / 3-hydroxybutyryl-CoA epimerase / enoyl-CoA isomerase: fadB.
Step 24: 3-Oxohexanoyl-CoA <=> Butanoyl-CoA + Acetyl-CoA. Acetyl-CoA + Butanoyl-CoA <=> CoA + 3-Oxohexanoyl-CoA (R01177, EC 2.3.1.16, 2.3.1.9). Catalysed by acetyl-CoA C-acetyltransferase: atoB (PTUN_a2099); acetyl-CoA acyltransferase: fadA.
Step 25: Butanoyl-CoA <=> Crotonoyl-CoA. Butanoyl-CoA + FAD <=> FADH2 + Crotonoyl-CoA (R01175, EC 1.3.99.-). Catalysed by acyl-CoA dehydrogenase: PTUN_a1760, fadE, acd.
Step 26: Crotonoyl-CoA <=> (S)-3-Hydroxybutanoyl-CoA. (S)-3-Hydroxybutanoyl-CoA <=> Crotonoyl-CoA + H2O (R03026, EC 4.2.1.17). Catalysed by 3-hydroxyacyl-CoA dehydrogenase / enoyl-CoA hydratase / 3-hydroxybutyryl-CoA epimerase: fadJ; 3-hydroxyacyl-CoA dehydrogenase / enoyl-CoA hydratase / 3-hydroxybutyryl-CoA epimerase / enoyl-CoA isomerase: fadB.
Step 27: (S)-3-Hydroxybutanoyl-CoA <=> Acetoacetyl-CoA. (S)-3-Hydroxybutanoyl-CoA + NAD+ <=> Acetoacetyl-CoA + NADH + H+ (R01975, EC 1.1.1.35). Catalysed by 3-hydroxyacyl-CoA dehydrogenase / enoyl-CoA hydratase / 3-hydroxybutyryl-CoA epimerase: fadJ; 3-hydroxyacyl-CoA dehydrogenase / enoyl-CoA hydratase / 3-hydroxybutyryl-CoA epimerase / enoyl-CoA isomerase: fadB.
Step 28: Acetoacetyl-CoA <=> Acetyl-CoA. 2 Acetyl-CoA <=> CoA + Acetoacetyl-CoA (R00238, EC 2.3.1.16, 2.3.1.9). Catalysed by acetyl-CoA C-acetyltransferase: atoB; acetyl-CoA acyltransferase: fadA.

[Reaction sequence 3 (genes listed for only part of it)]
Step 1: GTP <=> Formamidopyrimidine nucleoside triphosphate. GTP + H2O <=> Formamidopyrimidine nucleoside triphosphate (R00428, EC 3.5.4.16). Catalysed by GTP cyclohydrolase IA: folE (PTUN_a3958); GTP cyclohydrolase IB: folE (PTUN_a1110).
Step 2: Formamidopyrimidine nucleoside triphosphate <=> 2,5-Diaminopyrimidine nucleoside triphosphate. Formamidopyrimidine nucleoside triphosphate + H2O <=> 2,5-Diaminopyrimidine nucleoside triphosphate + Formate (R05046, EC 3.5.4.16). Catalysed by GTP cyclohydrolase IA: folE; GTP cyclohydrolase IB: folE.
Step 3: 2,5-Diaminopyrimidine nucleoside triphosphate <=> 2,5-Diamino-6-(5'-triphosphoryl-3',4'-trihydroxy-2'-oxopentyl)-amino-4-oxopyrimidine (R05048, EC 3.5.4.16). Catalysed by GTP cyclohydrolase IA: folE; GTP cyclohydrolase IB: folE.
Step 4: 2,5-Diamino-6-(5'-triphosphoryl-3',4'-trihydroxy-2'-oxopentyl)-amino-4-oxopyrimidine <=> 7,8-Dihydroneopterin 3'-triphosphate. 7,8-Dihydroneopterin 3'-triphosphate + H2O <=> 2,5-Diamino-6-(5'-triphosphoryl-3',4'-trihydroxy-2'-oxopentyl)-amino-4-oxopyrimidine (R04639, EC 3.5.4.16). Catalysed by GTP cyclohydrolase IA: folE; GTP cyclohydrolase IB: folE.
Step 5: 7,8-Dihydroneopterin 3'-triphosphate <=> Dihydroneopterin phosphate. 7,8-Dihydroneopterin 3'-triphosphate + H2O <=> Dihydroneopterin phosphate + Diphosphate (R04638, EC 3.6.1.67). Catalysed by dihydroneopterin triphosphate diphosphatase: nudB (PTUN_a2274).
Step 6: Dihydroneopterin phosphate <=> 7,8-Dihydroneopterin. Reaction R04621. No gene is listed for this step.
* Alternative to steps 5-6: 7,8-Dihydroneopterin 3'-triphosphate <=> 7,8-Dihydroneopterin. 7,8-Dihydroneopterin 3'-triphosphate + 3 H2O <=> 7,8-Dihydroneopterin + 3 Orthophosphate (R04620, EC 3.1.3.1). Catalysed by alkaline phosphatase: phoA (PTUN_a0201), phoA (PTUN_a0202), phoA (PTUN_b0841); alkaline phosphatase D: phoD (PTUN_a1547), phoD (PTUN_b0755).
Step 7: 7,8-Dihydroneopterin <=> 6-(Hydroxymethyl)-7,8-dihydropterin. 7,8-Dihydroneopterin <=> Glycolaldehyde + 6-(Hydroxymethyl)-7,8-dihydropterin (R03504, EC 4.1.2.25). Catalysed by 7,8-dihydroneopterin aldolase/epimerase/oxygenase: folB (PTUN_a3482).
Step 8: 6-(Hydroxymethyl)-7,8-dihydropterin <=> 6-Hydroxymethyl-7,8-dihydropterin diphosphate. ATP + 6-(Hydroxymethyl)-7,8-dihydropterin <=> AMP + 6-Hydroxymethyl-7,8-dihydropterin diphosphate (R03503, EC 2.7.6.3). Catalysed by 2-amino-4-hydroxy-6-hydroxymethyldihydropteridine diphosphokinase: folK (PTUN_a3443), folK (PTUN_a3481).
Step 9: From the product of step 7: 6-(Hydroxymethyl)-7,8-dihydropterin <=> Dihydropteroate. 6-(Hydroxymethyl)-7,8-dihydropterin + 4-Aminobenzoate <=> Dihydropteroate + H2O (R03066, EC 2.5.1.15). Catalysed by dihydropteroate synthase: folP (PTUN_a1390).
Step 10: From the product of step 8: 6-Hydroxymethyl-7,8-dihydropterin diphosphate <=> Dihydropteroate. 6-Hydroxymethyl-7,8-dihydropterin diphosphate + 4-Aminobenzoate <=> Diphosphate + Dihydropteroate (R03067, EC 2.5.1.15). Catalysed by dihydropteroate synthase: folP.
Step 11: Dihydropteroate <=> Dihydrofolate. ATP + Dihydropteroate + L-Glutamate <=> ADP + Orthophosphate + Dihydrofolate (R02237, EC 6.3.2.12, 6.3.2.17). Catalysed by dihydrofolate synthase / folylpolyglutamate synthase: folC (PTUN_a1311).
Step 12: Dihydrofolate <=> Tetrahydrofolate. Tetrahydrofolate + NAD+ <=> Dihydrofolate + NADH + H+ (R00936, EC 1.5.1.3). Catalysed by dihydrofolate reductase: folA (PTUN_a0861); dihydromonapterin reductase / dihydrofolate reductase: folM (PTUN_a3957). Alternatively: Tetrahydrofolate + NADP+ <=> Dihydrofolate + NADPH + H+ (R00939, EC 1.5.1.3). Catalysed by dihydrofolate reductase: folA; dihydromonapterin reductase / dihydrofolate reductase: folM.

[Reaction sequence 4]
Step 1: Acetyl-CoA + Oxaloacetate <=> Citrate. Citrate + CoA <=> Acetyl-CoA + H2O + Oxaloacetate (R00351, EC 2.3.3.1, 2.3.3.5). Catalysed by citrate synthase: gltA (PTUN_a1998); 2-methylcitrate synthase: prpC (PTUN_a2277).
Step 2: Citrate <=> Isocitrate. Citrate <=> cis-Aconitate + H2O (R01325, EC 4.2.1.3). Catalysed by aconitate hydratase 2 / 2-methylisocitrate dehydratase: acnB (PTUN_a0323). Then: Isocitrate <=> cis-Aconitate + H2O (R01900, EC 4.2.1.3). Catalysed by aconitate hydratase 2 / 2-methylisocitrate dehydratase: acnB. Alternatively: Citrate <=> Isocitrate (R01324, EC 4.2.1.3). Catalysed by aconitate hydratase 2 / 2-methylisocitrate dehydratase: acnB.
Step 3: Isocitrate <=> 2-Oxoglutarate. Isocitrate + NADP+ <=> Oxalosuccinate + NADPH + H+ (R01899, EC 1.1.1.42). Catalysed by isocitrate dehydrogenase: icd (PTUN_a1928), icd (PTUN_a2547). Then: Oxalosuccinate <=> 2-Oxoglutarate + CO2 (R00268, EC 1.1.1.42). Catalysed by isocitrate dehydrogenase: icd. Alternatively: Isocitrate + NADP+ <=> 2-Oxoglutarate + CO2 + NADPH + H+ (R00267, EC 1.1.1.42). Catalysed by isocitrate dehydrogenase: icd. Alternatively: Isocitrate + NAD+ <=> 2-Oxoglutarate + CO2 + NADH + H+ (R00709, EC 1.1.1.41). Catalysed by isocitrate dehydrogenase (NAD+): PTUN_b0815.
Step 4: 2-Oxoglutarate + Enzyme N6-(lipoyl)lysine => [Dihydrolipoyllysine-residue succinyltransferase] S-succinyldihydrolipoyllysine. 2-Oxoglutarate + Thiamin diphosphate <=> 3-Carboxy-1-hydroxypropyl-ThPP + CO2 (R00621, EC 1.2.4.2). Catalysed by 2-oxoglutarate dehydrogenase E1 component: sucA (PTUN_a2003). Then: 3-Carboxy-1-hydroxypropyl-ThPP + Enzyme N6-(lipoyl)lysine <=> [Dihydrolipoyllysine-residue succinyltransferase] S-succinyldihydrolipoyllysine + Thiamin diphosphate (R03316, EC 1.2.4.2). Catalysed by 2-oxoglutarate dehydrogenase E1 component: sucA. Alternatively: 2-Oxoglutarate + Enzyme N6-(lipoyl)lysine <=> [Dihydrolipoyllysine-residue succinyltransferase] S-succinyldihydrolipoyllysine + CO2 (R01700, EC 1.2.4.2). Catalysed by 2-oxoglutarate dehydrogenase E1 component: sucA.
Step 5: [Dihydrolipoyllysine-residue succinyltransferase] S-succinyldihydrolipoyllysine => Succinyl-CoA + Enzyme N6-(dihydrolipoyl)lysine. Succinyl-CoA + Enzyme N6-(dihydrolipoyl)lysine <=> CoA + [Dihydrolipoyllysine-residue succinyltransferase] S-succinyldihydrolipoyllysine (R02570, EC 2.3.1.61). Catalysed by 2-oxoglutarate dehydrogenase E2 component (dihydrolipoamide succinyltransferase): sucB (PTUN_a2004).
Step 6: Enzyme N6-(dihydrolipoyl)lysine <=> Enzyme N6-(lipoyl)lysine. Enzyme N6-(dihydrolipoyl)lysine + NAD+ <=> Enzyme N6-(lipoyl)lysine + NADH + H+ (R07618, EC 1.8.1.4). Catalysed by dihydrolipoyl dehydrogenase: pdhD (PTUN_a0847).
Step 7: Succinyl-CoA <=> Succinate. ATP + Succinate + CoA <=> ADP + Orthophosphate + Succinyl-CoA (R00405, EC 6.2.1.5). Catalysed by succinyl-CoA synthetase alpha subunit: sucD (PTUN_a2006); succinyl-CoA synthetase beta subunit: sucC (PTUN_a2005).
Step 8: Succinate <=> Fumarate. Quinone + Succinate <=> Hydroquinone + Fumarate (R02164, EC 1.3.5.1). Catalysed by succinate dehydrogenase flavoprotein subunit: sdhA (PTUN_a2001); succinate dehydrogenase iron-sulfur subunit: sdhB (PTUN_a2002); succinate dehydrogenase cytochrome b subunit: sdhC (PTUN_a1999); succinate dehydrogenase membrane anchor subunit: sdhD (PTUN_a2000).
Step 9: Fumarate <=> (S)-Malate. (S)-Malate <=> Fumarate + H2O (R01082, EC 4.2.1.2). Catalysed by fumarate hydratase, class I: fumA (PTUN_a1720).
Step 10: (S)-Malate <=> Oxaloacetate. (S)-Malate + NAD+ <=> Oxaloacetate + NADH + H+ (R00342, EC 1.1.1.37). Catalysed by malate dehydrogenase: mdh (PTUN_a0856).

[Reaction sequence 5]
Step 1: 5-Phospho-alpha-D-ribose 1-diphosphate + L-Glutamine <=> 5-Phosphoribosylamine. 5-Phosphoribosylamine + Diphosphate + L-Glutamate <=> L-Glutamine + 5-Phospho-alpha-D-ribose 1-diphosphate + H2O (R01072, EC 2.4.2.14). Catalysed by amidophosphoribosyltransferase: purF (PTUN_a1314).
Step 2: 5-Phosphoribosylamine <=> 5'-Phosphoribosylglycinamide. ATP + 5-Phosphoribosylamine + Glycine <=> ADP + Orthophosphate + 5'-Phosphoribosylglycinamide (R04144, EC 6.3.4.13). Catalysed by phosphoribosylamine---glycine ligase: purD (PTUN_a3497).
Step 3: 5'-Phosphoribosylglycinamide <=> 5'-Phosphoribosyl-N-formylglycinamide. 10-Formyltetrahydrofolate + 5'-Phosphoribosylglycinamide <=> Tetrahydrofolate + 5'-Phosphoribosyl-N-formylglycinamide (R04325, EC 2.1.2.2). Catalysed by phosphoribosylglycinamide formyltransferase 1: purN (PTUN_a2774). Alternatively: Formate + ATP + 5'-Phosphoribosylglycinamide <=> ADP + Orthophosphate + 5'-Phosphoribosyl-N-formylglycinamide (R06974, EC 6.3.1.21). Catalysed by phosphoribosylglycinamide formyltransferase 2: purT (PTUN_a0293).
Step 4: 5'-Phosphoribosyl-N-formylglycinamide <=> 2-(Formamido)-N1-(5'-phosphoribosyl)acetamidine. ATP + 5'-Phosphoribosyl-N-formylglycinamide + L-Glutamine + H2O <=> ADP + Orthophosphate + 2-(Formamido)-N1-(5'-phosphoribosyl)acetamidine + L-Glutamate (R04463, EC 6.3.5.3). Catalysed by phosphoribosylformylglycinamidine synthase: purL (PTUN_a3691).
Step 5: 2-(Formamido)-N1-(5'-phosphoribosyl)acetamidine <=> Aminoimidazole ribotide. ATP + 2-(Formamido)-N1-(5'-phosphoribosyl)acetamidine <=> ADP + Orthophosphate + Aminoimidazole ribotide (R04208, EC 6.3.3.1). Catalysed by phosphoribosylformylglycinamidine cyclo-ligase: purM (PTUN_a2773).
Step 6: Aminoimidazole ribotide <=> 5-Carboxyamino-1-(5-phospho-D-ribosyl)imidazole. ATP + Aminoimidazole ribotide + HCO3- <=> ADP + Orthophosphate + 5-Carboxyamino-1-(5-phospho-D-ribosyl)imidazole (R07404, EC 6.3.4.18). Catalysed by 5-(carboxyamino)imidazole ribonucleotide synthase: purK (PTUN_a2071).
Step 7: 5-Carboxyamino-1-(5-phospho-D-ribosyl)imidazole <=> 1-(5-Phospho-D-ribosyl)-5-amino-4-imidazolecarboxylate (R07405, EC 5.4.99.18). Catalysed by 5-(carboxyamino)imidazole ribonucleotide mutase: purE (PTUN_a2070).
Step 8: 1-(5-Phospho-D-ribosyl)-5-amino-4-imidazolecarboxylate <=> 1-(5'-Phosphoribosyl)-5-amino-4-(N-succinocarboxamide)-imidazole. ATP + 1-(5-Phospho-D-ribosyl)-5-amino-4-imidazolecarboxylate + L-Aspartate <=> ADP + Orthophosphate + 1-(5'-Phosphoribosyl)-5-amino-4-(N-succinocarboxamide)-imidazole (R04591, EC 6.3.2.6). Catalysed by phosphoribosylaminoimidazole-succinocarboxamide synthase: purC (PTUN_a2633).
Step 9: 1-(5'-Phosphoribosyl)-5-amino-4-(N-succinocarboxamide)-imidazole <=> 1-(5'-Phosphoribosyl)-5-amino-4-imidazolecarboxamide. 1-(5'-Phosphoribosyl)-5-amino-4-(N-succinocarboxamide)-imidazole <=> Fumarate + 1-(5'-Phosphoribosyl)-5-amino-4-imidazolecarboxamide (R04559, EC 4.3.2.2). Catalysed by adenylosuccinate lyase: purB (PTUN_a1922).
Step 10: 1-(5'-Phosphoribosyl)-5-amino-4-imidazolecarboxamide <=> 1-(5'-Phosphoribosyl)-5-formamido-4-imidazolecarboxamide. 10-Formyltetrahydrofolate + 1-(5'-Phosphoribosyl)-5-amino-4-imidazolecarboxamide <=> Tetrahydrofolate + 1-(5'-Phosphoribosyl)-5-formamido-4-imidazolecarboxamide (R04560, EC 2.1.2.3). Catalysed by phosphoribosylaminoimidazolecarboxamide formyltransferase / IMP cyclohydrolase: purH (PTUN_a3493).
Step 11: 1-(5'-Phosphoribosyl)-5-formamido-4-imidazolecarboxamide <=> IMP. IMP + H2O <=> 1-(5'-Phosphoribosyl)-5-formamido-4-imidazolecarboxamide (R01127, EC 3.5.4.10). Catalysed by phosphoribosylaminoimidazolecarboxamide formyltransferase / IMP cyclohydrolase: purH.

[Reaction sequence 6]
Step 1: beta-D-Glucose 6-phosphate <=> D-Glucono-1,5-lactone 6-phosphate. beta-D-Glucose 6-phosphate + NADP+ <=> D-Glucono-1,5-lactone 6-phosphate + NADPH + H+ (R02736, EC 1.1.1.363, 1.1.1.49). Catalysed by glucose-6-phosphate 1-dehydrogenase: zwf (PTUN_a1616). Alternatively: beta-D-Glucose 6-phosphate + NAD+ <=> D-Glucono-1,5-lactone 6-phosphate + NADH + H+ (R10907, EC 1.1.1.363). Catalysed by glucose-6-phosphate 1-dehydrogenase: zwf.
Step 2: D-Glucono-1,5-lactone 6-phosphate <=> 6-Phospho-D-gluconate. D-Glucono-1,5-lactone 6-phosphate + H2O <=> 6-Phospho-D-gluconate (R02035, EC 3.1.1.31). Catalysed by 6-phosphogluconolactonase: devB (PTUN_a1617).
Step 3: 6-Phospho-D-gluconate <=> D-Ribulose 5-phosphate. 6-Phospho-D-gluconate + NADP+ <=> D-Ribulose 5-phosphate + CO2 + NADPH + H+ (R01528, EC 1.1.1.44). Catalysed by 6-phosphogluconate dehydrogenase: gnd (PTUN_a2149). Alternatively: 6-Phospho-D-gluconate + NAD+ <=> D-Ribulose 5-phosphate + CO2 + NADH + H+ (R10221, EC 1.1.1.343). Catalysed by 6-phosphogluconate dehydrogenase: gnd.
Step 4: D-Ribulose 5-phosphate <=> D-Xylulose 5-phosphate (R01529, EC 5.1.3.1). Catalysed by ribulose-phosphate 3-epimerase: rpe (PTUN_a3737).
Step 5: From the product of step 3: D-Ribulose 5-phosphate <=> D-Ribose 5-phosphate. D-Ribose 5-phosphate <=> D-Ribulose 5-phosphate (R01056, EC 5.3.1.6). Catalysed by ribose 5-phosphate isomerase A: rpiA (PTUN_a3343).
Step 6: D-Ribose 5-phosphate + D-Xylulose 5-phosphate <=> Sedoheptulose 7-phosphate + D-Glyceraldehyde 3-phosphate. Sedoheptulose 7-phosphate + D-Glyceraldehyde 3-phosphate <=> D-Ribose 5-phosphate + D-Xylulose 5-phosphate (R01641, EC 2.2.1.1). Catalysed by transketolase: tktA (PTUN_a3459).
Step 7: Sedoheptulose 7-phosphate + D-Glyceraldehyde 3-phosphate <=> D-Erythrose 4-phosphate + D-Fructose 6-phosphate (R08575, EC 2.2.1.2). Catalysed by transaldolase: talA (PTUN_a3260).
Step 8: D-Erythrose 4-phosphate + D-Xylulose 5-phosphate <=> D-Fructose 6-phosphate + D-Glyceraldehyde 3-phosphate. D-Fructose 6-phosphate + D-Glyceraldehyde 3-phosphate <=> D-Erythrose 4-phosphate + D-Xylulose 5-phosphate (R01067, EC 2.2.1.1). Catalysed by transketolase: tktA.
Step 9: D-Fructose 6-phosphate <=> alpha-D-Glucose 6-phosphate. alpha-D-Glucose 6-phosphate <=> D-Fructose 6-phosphate (R13199, EC 5.3.1.9). Catalysed by glucose-6-phosphate isomerase: pgi (PTUN_a1615), pgi (PTUN_a3261).
Step 10: alpha-D-Glucose 6-phosphate <=> beta-D-Glucose 6-phosphate (R02739, EC 5.1.3.15, 5.3.1.9). Catalysed by glucose-6-phosphate 1-epimerase: PTUN_a4154; glucose-6-phosphate isomerase: pgi.

[Reaction sequence 7]
Step 1: Pyruvate <=> (S)-2-Acetolactate. (S)-2-Acetolactate + CO2 <=> 2 Pyruvate (R00226, EC 2.2.1.6). Catalysed by acetolactate synthase I/II/III large subunit: ilvB (PTUN_a0373), ilvB (PTUN_b0814); acetolactate synthase I/III small subunit: ilvH (PTUN_b0813); acetolactate synthase II small subunit: ilvM (PTUN_a0374).
Step 2: (S)-2-Acetolactate <=> 3-Hydroxy-3-methyl-2-oxobutanoic acid (R05071, EC 1.1.1.86). Catalysed by ketol-acid reductoisomerase: ilvC (PTUN_a1360).
Step 3: 3-Hydroxy-3-methyl-2-oxobutanoic acid => (R)-2,3-Dihydroxy-3-methylbutanoate. (R)-2,3-Dihydroxy-3-methylbutanoate + NADP+ <=> 3-Hydroxy-3-methyl-2-oxobutanoic acid + NADPH + H+ (R04440, EC 1.1.1.86). Catalysed by ketol-acid reductoisomerase: ilvC.
* Alternative to steps 2-3: (S)-2-Acetolactate => (R)-2,3-Dihydroxy-3-methylbutanoate. (R)-2,3-Dihydroxy-3-methylbutanoate + NADP+ <=> (S)-2-Acetolactate + NADPH + H+ (R04439, EC 1.1.1.86). Catalysed by ketol-acid reductoisomerase: ilvC.
Step 4: (R)-2,3-Dihydroxy-3-methylbutanoate <=> 3-Methyl-2-oxobutanoic acid. (R)-2,3-Dihydroxy-3-methylbutanoate <=> 3-Methyl-2-oxobutanoic acid + H2O (R04441, EC 4.2.1.9). Catalysed by dihydroxy-acid dehydratase: ilvD (PTUN_a0376).
Step 5: 3-Methyl-2-oxobutanoic acid <=> L-Valine. L-Valine + 2-Oxoglutarate <=> 3-Methyl-2-oxobutanoic acid + L-Glutamate (R01214, EC 2.6.1.42). Catalysed by branched-chain amino acid aminotransferase: ilvE (PTUN_a0375), ilvE (PTUN_a2068).

The pathway described above: Metabolic pathways - Pseudoalteromonas tunicata
KEGG pathway ptu01100
Class: Pathway map
